One subsystem of SRR9274653.asm1 (Gibbons-Lab/2021_microbiome_course_data), a genome-scale metabolic model of an organism or community that the file does not name: 7 reactions and 11 genes.
The model file names no subsystems; reactions are grouped by the subsystem or pathway that their identifiers have in BiGG, VMH, KEGG or MetaCyc, so a group may be only a fragment of its pathway.

1. Alanine racemase, EC 5.1.1.1
   L-Alanine <=> D-Alanine  (cytosol)
   Genes: k141_20_81 or k141_30_406

2. L-alanine transaminase, EC 2.6.1.2
   2-Oxoglutarate + L-Alanine <=> L-Glutamate + Pyruvate  (cytosol)
   Genes: k141_19_45 or k141_24_34

3. Aspartate transaminase, EC 2.6.1.1
   2-Oxoglutarate + L-Aspartate <=> L-Glutamate + Oxaloacetate  (cytosol)
   Genes: k141_0_207 or k141_0_257 or k141_19_45 or k141_24_34

4. Aspartate racemase, EC 5.1.1.13
   D-Aspartate <=> L-Aspartate  (cytosol)
   Genes: k141_23_122

5. Asparagine synthase (glutamine-hydrolysing), EC 6.3.5.4
   L-Aspartate + ATP + L-Glutamine + H2O => AMP + L-Asparagine + L-Glutamate + H+ + Diphosphate  (cytosol)
   Genes: k141_23_112 or k141_30_64

6. L-asparaginase, EC 3.5.1.1, 3.5.1.38, 3.5.5.4
   L-Asparagine + H2O => L-Aspartate + Ammonium  (cytosol)
   Genes: k141_0_65 or k141_23_112 or k141_26_14 or k141_30_64

7. Asparagine synthetase, EC 6.3.1.1, 6.3.5.4
   L-Aspartate + ATP + Ammonium => AMP + L-Asparagine + H+ + Diphosphate  (cytosol)
   Genes: k141_23_112

Subsystem: Alanine and Aspartate Metabolism